One subsystem of 487521.10 (emmamglass/ProbioticsAndWomensHealth), a genome-scale metabolic model of Mycobacterium intracellulare ATCC 13950: 10 reactions and 16 genes.
The model file names no subsystems; reactions are grouped by the subsystem or pathway that their identifiers have in BiGG, VMH, KEGG or MetaCyc, so a group may be only a fragment of its pathway.
The model names genes by KEGG entries, such as mrh:MycrhN_3146. These are probably homologs, not this organism's own genes.

- Phthalate + NADH + O2 + H+ => Phthalate 3,4-cis-dihydrodiol + NAD in the cytosol. R09227 (EC 1.14.12.-), encoded by mrh:MycrhN_3146 or mhib:MHIB_21350 or mgi:Mflv_0685 or msp:Mspyr1_01400 or msp:Mspyr1_01440 or mmin:MMIN_04040 or mgi:Mflv_0594.
- NAD + Phthalate 3,4-cis-dihydrodiol => NADH + H+ + 3,4-Dihydroxyphthalate in the cytosol. R09228 (EC 1.3.1.-), encoded by mrh:MycrhN_3145.
- 3,4-Dihydroxyphthalate + H+ => CO2 + Protocatechuate in the cytosol. 3,4-Dihydroxyphthalate Carboxy-Lyase (3,4-Dihydroxybenzoate-Forming) (EC 4.1.1.69), encoded by mrh:MycrhN_3200.
- 2,3-Dihydroxy-2'-carboxybiphenyl + O2 => 2-Hydroxy-6-oxo-6-(2-carboxyphenyl)-hexa-2,4-dienoate + H+ in the cytosol. rxn07608 (EC 1.13.-.-), encoded by ag:BAC75997.
- Phthalate + NADH + O2 + H+ => Phthalate-4,5-cis-dihydrodiol + NAD in the cytosol. Phthalate,NADH:oxygen oxidoreductase (4,5-hydroxylating) (EC 1.14.12.7), encoded by ceh:CEW89_13890 or buo:BRPE64_DCDS07120.
- 4-Hydroxyphthalate + H+ => 3-Hydroxybenzoate + CO2 in the cytosol. 4-Hydroxyphthalate carboxy-lyase (EC 4.1.1.55), encoded by pos:DT070_20415.
- 4,5-Dihydroxyphthalate + H+ => CO2 + Protocatechuate in the cytosol. 4,5-Dihydroxyphthalate Carboxy-Lyase (3,4-Dihydroxybenzoate-Forming) (EC 4.1.1.55), encoded by pos:DT070_20415.
- 1-Hydroxy-2-naphthoate + O2 => cis-2'-Carboxybenzalpyruvate + H+ in the cytosol. 1-hydroxy-2-naphthoate:oxygen 1,2-oxidoreductase (decyclizing) (EC 1.13.11.38), encoded by mit:OCO_14840.
- cis-2'-Carboxybenzalpyruvate + H2O <=> o-Formylbenzoic acid + Pyruvate in the cytosol. (3Z)-4-(2-Carboxyphenyl)-2-Oxobut-3-Enoate 2-Formylbenzoate-Lyase (Pyruvate-Forming) (EC 4.1.2.34), encoded by mgi:Mflv_0588.
- Phenanthrene + NADH + O2 + H+ => (+)-cis-3,4-Dihydrophenanthrene-3,4-diol + NAD in the cytosol. rxn06984 (EC 1.13.11.-), encoded by mrh:MycrhN_3159.

Subsystem: Polycyclic aromatic hydrocarbon degradation